One subsystem of AGORA2 Staphylococcus sciuri subsp sciuri DSM 20345, a genome-scale metabolic model of Staphylococcus sciuri subsp sciuri DSM 20345, version 2.01: 13 reactions and 13 genes.

1. N-Acetylneuraminate lyase, EC 4.1.3.3
   N-acetylneuraminate -> N-acetyl-D-mannosamine + Pyruvate  (cytosol)
   Genes: Staphylococcus_sciuri_subsp_sciuri_DSM_20345__.RAST.CDS.673
   Rhea 23299; KEGG R01811; MetaNetX MNXR95296

2. N-Acetyl-D-Mannosamine Kinase, EC 2.7.1.60
   N-acetyl-D-mannosamine + ATP -> N-acetyl-D-mannosamine 6-phosphate(2-) + ADP + proton  (cytosol)
   Genes: Staphylococcus_sciuri_subsp_sciuri_DSM_20345__.RAST.CDS.670
   Rhea 25256; KEGG R02705; MetaNetX MNXR95805

3. N-acetylmannosamine 6-phosphate epimerase, EC 5.1.3.9
   N-acetyl-D-mannosamine 6-phosphate(2-) <-> N-acetyl-D-glucosamine 6-phosphate(2-)  (cytosol)
   Genes: Staphylococcus_sciuri_subsp_sciuri_DSM_20345__.RAST.CDS.838
   MetaNetX MNXR81674

4. N-Acetylglucosamine-6-Phosphate Deacetylase, EC 3.5.1.25
   N-acetyl-D-glucosamine 6-phosphate(2-) + Water -> Acetate + D-Glucosamine 6-phosphate  (cytosol)
   Genes: Staphylococcus_sciuri_subsp_sciuri_DSM_20345__.RAST.CDS.1684
   Rhea 22939; KEGG R02059; MetaNetX MNXR95528

5. Glucosamine-6-Phosphate Deaminase, EC 3.5.99.6
   D-Glucosamine 6-phosphate + Water -> D-Fructose 6-phosphate + Ammonium  (cytosol)
   Genes: Staphylococcus_sciuri_subsp_sciuri_DSM_20345__.RAST.CDS.839
   Rhea 12175; KEGG R00765; MetaNetX MNXR99905

6. Glutamine-Fructose-6-Phosphate Transaminase, EC 2.6.1.16
   D-Fructose 6-phosphate + L-glutamine -> D-Glucosamine 6-phosphate + L-glutamate  (cytosol)
   Genes: Staphylococcus_sciuri_subsp_sciuri_DSM_20345__.RAST.CDS.778
   MetaNetX MNXR100107

7. UDP-N-acetyl-D-glucosamine 2-epimerase (Hydrolysis), EC 3.2.1.183, 5.1.3.14, 5.1.3.7
   Water + UDP-N-acetyl-alpha-D-glucosamine(2-) <-> N-acetyl-D-mannosamine + proton + UDP  (cytosol)
   Genes: Staphylococcus_sciuri_subsp_sciuri_DSM_20345__.RAST.CDS.510
   KEGG R00414; MetaNetX MNXR105025

8. UDP-N-Acetylglucosamine Diphosphorylase, EC 2.7.7.23
   N-Acetyl-D-glucosamine 1-phosphate + proton + UTP -> Diphosphate + UDP-N-acetyl-alpha-D-glucosamine(2-)  (cytosol)
   Genes: (Staphylococcus_sciuri_subsp_sciuri_DSM_20345__.RAST.CDS.1147 and Staphylococcus_sciuri_subsp_sciuri_DSM_20345__.RAST.CDS.1147) or Staphylococcus_sciuri_subsp_sciuri_DSM_20345__.RAST.CDS.1940
   MetaNetX MNXR105033

9. UDP-N-acetylglucosamine 2-epimerase, EC 5.1.3.14
   UDP-N-acetyl-alpha-D-glucosamine(2-) <-> UDP-N-acetyl-D-mannosamine  (cytosol)
   Genes: Staphylococcus_sciuri_subsp_sciuri_DSM_20345__.RAST.CDS.510
   MetaNetX MNXR55976

10. beta-1,4-N-acetylmannosaminyltransferase, EC 2.4.1.187
   UDP-N-acetyl-D-mannosamine + Undecaprenyl diphospho N-acetyl-glucosamine <-> N-Acetyl-beta-D-mannosaminyl-1,4-N-acetyl-D- glucosaminyldiphosphoundecaprenol + proton + UDP  (cytosol)
   Genes: Staphylococcus_sciuri_subsp_sciuri_DSM_20345__.RAST.CDS.1258
   MetaNetX MNXR71097

11. UDP-N-acetyl-D-mannosamine oxidoreductase, EC 1.1.1.336
   Water + 2 Nicotinamide adenine dinucleotide + UDP-N-acetyl-D-mannosamine -> 3 proton + 2 Nicotinamide adenine dinucleotide - reduced + UDP-N-acetyl-D-mannosaminouronate  (cytosol)
   Genes: Staphylococcus_sciuri_subsp_sciuri_DSM_20345__.RAST.CDS.1276
   MetaNetX MNXR55975

12. UDP-N-Acetylglucosamine 4-Epimerase, EC 5.1.3.7
   UDP-N-acetyl-alpha-D-glucosamine(2-) <-> UDP-N-acetyl-D-galactosamine(2-)  (cytosol)
   MetaNetX MNXR55978

13. UDP-N-acetylglucosamine 1-carboxyvinyltransferase (EC 2.5.1.7)
   Phosphoenolpyruvate + UDP-N-acetyl-alpha-D-glucosamine(2-) <-> hydrogenphosphate + UDP-N-acetyl-3-O-(1-carboxyvinyl)-D-glucosamine  (cytosol)
   Genes: Staphylococcus_sciuri_subsp_sciuri_DSM_20345__.RAST.CDS.524 or Staphylococcus_sciuri_subsp_sciuri_DSM_20345__.RAST.CDS.499
   MetaNetX MNXR55980

Subsystem: Aminosugar metabolism